# Viral life cycle - HIV-1 - Streptococcus pneumoniae SPN994038 (serotype 3)
KEGG pathway spnm03250
Organism: Streptococcus pneumoniae SPN994038 (serotype 3) (Prokaryotes > Bacteria > Bacilli > Streptococcus)
The steps and any description are KEGG's general ones. This genome's genes are matched to them by orthology.
Class: Genetic Information Processing > Information processing in viruses

Genes:
* SPN994038_06880: putative cyclophilin type peptidyl-prolyl cis-trans isomerase [K03767; EC 5.2.1.8]
